A KEGG organism pathway
Organism: Oricola thermophila (Prokaryotes > Bacteria > Alphaproteobacteria > Oricola) (part 2 of 2)
The steps and any description are KEGG's general ones. This genome's genes are matched to them by orthology.

Further reactions
- (S)-3-Hydroxybutanoyl-CoA <=> Acetoacetyl-CoA. (S)-3-Hydroxybutanoyl-CoA + NADP+ <=> Acetoacetyl-CoA + NADPH + H+ (R01976, EC 1.1.1.157). Catalysed by 3-hydroxybutyryl-CoA dehydrogenase: HTY61_17955.
- L-Glutamate <=> L-Glutamine. 2 L-Glutamate + NADP+ <=> L-Glutamine + 2-Oxoglutarate + NADPH + H+ (R00114, EC 1.4.1.13). Catalysed by glutamate synthase (NADPH) large chain: gltB; glutamate synthase (NADPH) small chain: HTY61_18890.
- L-Glutamate <=> 2-Oxoglutarate. L-Glutamate + NAD+ + H2O <=> 2-Oxoglutarate + Ammonia + NADH + H+ (R00243, EC 1.4.1.2). Catalysed by glutamate dehydrogenase: HTY61_17415.
- 2-Oxoglutarate <=> Succinyl-CoA. 2-Oxoglutarate + CoA + NAD+ <=> Succinyl-CoA + CO2 + NADH + H+ (R08549, EC 1.2.1.105). Catalysed by 2-oxoglutarate dehydrogenase E1 component: HTY61_16590; dihydrolipoyl dehydrogenase: lpdA, HTY61_16600; 2-oxoglutarate dehydrogenase E2 component (dihydrolipoamide succinyltransferase): odhB (HTY61_16595).
- L-Glutamate <=> L-Glutamyl-tRNA(Glu). tRNA(Glu) + L-Glutamate + ATP <=> L-Glutamyl-tRNA(Glu) + Diphosphate + AMP (R05578, EC 6.1.1.17). Catalysed by glutamyl-tRNA synthetase: HTY61_03870, HTY61_06400.
- (S)-4-Amino-5-oxopentanoate <=> 5-Aminolevulinate. 5-Aminolevulinate <=> (S)-4-Amino-5-oxopentanoate (R02272, EC 5.4.3.8). Catalysed by glutamate-1-semialdehyde 2,1-aminomutase: HTY61_05450.
- 5-Aminolevulinate <=> Porphobilinogen. 2 5-Aminolevulinate <=> Porphobilinogen + 2 H2O (R00036, EC 4.2.1.24). Catalysed by porphobilinogen synthase: hemB (HTY61_07710).
- Porphobilinogen <=> Hydroxymethylbilane. 4 Porphobilinogen + H2O <=> Hydroxymethylbilane + 4 Ammonia (R00084, EC 2.5.1.61). Catalysed by hydroxymethylbilane synthase: hemC (HTY61_16235).
- Hydroxymethylbilane <=> Uroporphyrinogen III. Hydroxymethylbilane <=> Uroporphyrinogen III + H2O (R03165, EC 4.2.1.75). Catalysed by uroporphyrinogen-III synthase: HTY61_16240.
- Uroporphyrinogen III <=> Precorrin 2. 2 S-Adenosyl-L-methionine + Uroporphyrinogen III <=> 2 S-Adenosyl-L-homocysteine + Precorrin 2 (R03194, EC 2.1.1.107). Catalysed by uroporphyrin-III C-methyltransferase / precorrin-2 dehydrogenase / sirohydrochlorin ferrochelatase: cobA (HTY61_10405); uroporphyrin-III C-methyltransferase: cobA (HTY61_02470).
- Precorrin 2 <=> Sirohydrochlorin. Precorrin 2 + NAD+ <=> Sirohydrochlorin + NADH + H+ (R03947, EC 1.3.1.76). Catalysed by uroporphyrin-III C-methyltransferase / precorrin-2 dehydrogenase / sirohydrochlorin ferrochelatase: cobA.
- Isocitrate <=> Glyoxylate. Isocitrate <=> Succinate + Glyoxylate (R00479, EC 4.1.3.1). Catalysed by isocitrate/methylisocitrate lyase: HTY61_01455.
- 3-Phospho-D-glycerate <=> 3-Phosphonooxypyruvate. 3-Phospho-D-glycerate + NAD+ <=> 3-Phosphonooxypyruvate + NADH + H+ (R01513, EC 1.1.1.95). Catalysed by D-3-phosphoglycerate dehydrogenase / 2-oxoglutarate reductase: HTY61_00030.
- D-Fructose 6-phosphate <=> D-Fructose 1,6-bisphosphate. Diphosphate + D-Fructose 6-phosphate <=> Orthophosphate + D-Fructose 1,6-bisphosphate (R00764, EC 2.7.1.90). Catalysed by ATP-dependent phosphofructokinase / diphosphate-dependent phosphofructokinase: HTY61_01145.
- D-Ribose 5-phosphate <=> 5-Phospho-alpha-D-ribose 1-diphosphate. ATP + D-Ribose 5-phosphate <=> AMP + 5-Phospho-alpha-D-ribose 1-diphosphate (R01049, EC 2.7.6.1). Catalysed by ribose-phosphate pyrophosphokinase: HTY61_00825.
- D-Lysine <=> 6-Amino-2-oxohexanoate. D-Lysine + 2-Oxo acid <=> 6-Amino-2-oxohexanoate + D-Amino acid (R02851, EC 2.6.1.21). Catalysed by D-alanine transaminase: HTY61_06735.
- L-Serine <=> O-Acetyl-L-serine. L-Serine + Acetyl-CoA <=> O-Acetyl-L-serine + CoA (R00586, EC 2.3.1.30). Catalysed by serine O-acetyltransferase: cysE (HTY61_06155).
- L-Serine <=> 5,10-Methylenetetrahydromethanopterin. L-Serine + 5,6,7,8-Tetrahydromethanopterin <=> 5,10-Methylenetetrahydromethanopterin + Glycine + H2O (R09099, EC 2.1.2.1). Catalysed by glycine hydroxymethyltransferase: HTY61_07690.
- 2-Phospho-D-glycerate <=> 3-Phospho-D-glycerate (R01518, EC 5.4.2.11). Catalysed by 2,3-bisphosphoglycerate-dependent phosphoglycerate mutase: HTY61_15585.
- alpha-D-Glucose 6-phosphate <=> beta-D-Fructose 6-phosphate (R02740, EC 5.3.1.9). Catalysed by glucose-6-phosphate isomerase: pgi.
- Homogentisate <=> 4-Maleylacetoacetate. Homogentisate + Oxygen <=> 4-Maleylacetoacetate (R02519, EC 1.13.11.5). Catalysed by homogentisate 1,2-dioxygenase: HTY61_02830.
- 4-Maleylacetoacetate <=> 4-Fumarylacetoacetate (R03181, EC 5.2.1.2). Catalysed by maleylacetoacetate isomerase: maiA (HTY61_12360).
- 3-Fumarylpyruvate <=> Fumarate + Pyruvate. 3-Fumarylpyruvate + H2O <=> Fumarate + Pyruvate (R01085, EC 3.7.1.20). Catalysed by fumarylpyruvate hydrolase: HTY61_17315.
- Phenol <=> Catechol. Phenol + Oxygen + NADPH + H+ <=> Catechol + NADP+ + H2O (R00815, EC 1.14.13.7). Catalysed by phenol 2-monooxygenase (NADPH): HTY61_12230.
- 3,4-Dihydroxybenzoate <=> 4-Carboxy-2-hydroxymuconate semialdehyde. 3,4-Dihydroxybenzoate + Oxygen <=> 4-Carboxy-2-hydroxymuconate semialdehyde (R01632, EC 1.13.11.8). Catalysed by protocatechuate 4,5-dioxygenase, alpha chain: HTY61_00095, ligA (HTY61_01660); protocatechuate 4,5-dioxygenase, beta chain: HTY61_00090, HTY61_01665.
- Formate <=> CO2. Formate + NAD+ <=> H+ + CO2 + NADH (R00519, EC 1.17.1.9). Catalysed by formate dehydrogenase major subunit: fdhF (HTY61_01910); formate dehydrogenase iron-sulfur subunit: HTY61_01905; formate dehydrogenase subunit delta: HTY61_01920; formate dehydrogenase subunit gamma: HTY61_01900.
- 4-Hydroxybenzoate <=> 3,4-Dihydroxybenzoate. 4-Hydroxybenzoate + Oxygen + NADPH + H+ <=> 3,4-Dihydroxybenzoate + NADP+ + H2O (R01298, EC 1.14.13.2). Catalysed by p-hydroxybenzoate 3-monooxygenase: pobA (HTY61_05095).
- (2R,3S)-2,3-Dimethylmalate <=> Pyruvate. (2R,3S)-2,3-Dimethylmalate <=> Propanoate + Pyruvate (R01355, EC 4.1.3.32). Catalysed by 2,3-dimethylmalate lyase: HTY61_08845.
- S-(Hydroxymethyl)glutathione <=> S-Formylglutathione. S-(Hydroxymethyl)glutathione + NAD+ <=> S-Formylglutathione + NADH + H+ (R06983, EC 1.1.1.284). Catalysed by S-(hydroxymethyl)glutathione dehydrogenase / alcohol dehydrogenase: HTY61_01025, HTY61_04505.
- S-Formylglutathione <=> Formate. S-Formylglutathione + H2O <=> Formate + Glutathione (R00527, EC 3.1.2.12). Catalysed by S-formylglutathione hydrolase: fghA (HTY61_04495).
- N-Methyl-L-glutamate <=> Formaldehyde. N-Methyl-L-glutamate + Acceptor + H2O <=> L-Glutamate + Formaldehyde + Reduced acceptor (R00609, EC 1.5.99.5). Catalysed by methylglutamate dehydrogenase subunit A: HTY61_02080; methylglutamate dehydrogenase subunit B: HTY61_02075; methylglutamate dehydrogenase subunit C: HTY61_02070; methylglutamate dehydrogenase subunit D: HTY61_02065.
- 3-Cresol <=> 2,3-Dihydroxytoluene. 3-Cresol + Oxygen + NADPH + H+ <=> 2,3-Dihydroxytoluene + NADP+ + H2O (R03566, EC 1.14.13.7). Catalysed by phenol 2-monooxygenase (NADPH): HTY61_12230.
- D-Gluconic acid <=> 6-Phospho-D-gluconate. ATP + D-Gluconic acid <=> ADP + 6-Phospho-D-gluconate (R01737, EC 2.7.1.12). Catalysed by gluconokinase: HTY61_03040.
- 2-Dehydro-3-deoxy-D-gluconate <=> (4S)-4,6-Dihydroxy-2,5-dioxohexanoate. 2-Dehydro-3-deoxy-D-gluconate + NAD+ <=> (4S)-4,6-Dihydroxy-2,5-dioxohexanoate + NADH + H+ (R01542, EC 1.1.1.127). Catalysed by 2-dehydro-3-deoxy-D-gluconate 5-dehydrogenase: kduD (HTY61_08825), HTY61_18750.
- L-Aspartate 4-semialdehyde <=> (2S,4S)-4-Hydroxy-2,3,4,5-tetrahydrodipicolinate. L-Aspartate 4-semialdehyde + Pyruvate <=> (2S,4S)-4-Hydroxy-2,3,4,5-tetrahydrodipicolinate + H2O (R10147, EC 4.3.3.7). Catalysed by 4-hydroxy-tetrahydrodipicolinate synthase: HTY61_08510, dapA (HTY61_11310).
- 5-Hydroxyectoine <=> (2S,3S)-2-Acetamido-3-hydroxy-4-aminobutyrate. 5-Hydroxyectoine + H2O <=> (2S,3S)-2-Acetamido-3-hydroxy-4-aminobutyrate (R13638, EC 3.5.4.44). Catalysed by ectoine hydrolase: doeA.
- (2S,3S)-2-Acetamido-3-hydroxy-4-aminobutyrate <=> 4-Amino-L-allothreonine. (2S,3S)-2-Acetamido-3-hydroxy-4-aminobutyrate + H2O <=> 4-Amino-L-allothreonine + Acetate (R13639, EC 3.5.1.125). Catalysed by N2-acetyl-L-2,4-diaminobutanoate deacetylase: doeB.
- 2-Hydroxy-5-carboxymethylmuconate semialdehyde <=> 5-Carboxymethyl-2-hydroxymuconate. 2-Hydroxy-5-carboxymethylmuconate semialdehyde + NADP+ + H2O <=> 5-Carboxymethyl-2-hydroxymuconate + NADPH + H+ (R04419, EC 1.1.1.312). Catalysed by 2-hydroxy-4-carboxymuconate semialdehyde hemiacetal dehydrogenase: HTY61_00110.
- 2-Oxohept-3-enedioate <=> 2,4-Dihydroxyhept-2-enedioate. 2-Oxohept-3-enedioate + H2O <=> 2,4-Dihydroxyhept-2-enedioate (R04132, EC 4.2.1.-). Catalysed by 2-oxo-hept-3-ene-1,7-dioate hydratase: hpaH (HTY61_18500).
- 3-Hydroxypimeloyl-CoA <=> 3-Oxopimeloyl-CoA. 3-Hydroxypimeloyl-CoA + NAD+ <=> 3-Oxopimeloyl-CoA + NADH + H+ (R05305, EC 1.1.1.35). Catalysed by 3-hydroxyacyl-CoA dehydrogenase / enoyl-CoA hydratase / 3-hydroxybutyryl-CoA epimerase: HTY61_13170; 3-hydroxyacyl-CoA dehydrogenase: HTY61_02745, HTY61_11455.
- Xanthine <=> Urate. Xanthine + NAD+ + H2O <=> Urate + NADH + H+ (R02103, EC 1.17.1.4). Catalysed by xanthine dehydrogenase small subunit: xdhA (HTY61_10160); xanthine dehydrogenase large subunit: xdhB (HTY61_10155).
- 5-Hydroxyisourate <=> 5-Hydroxy-2-oxo-4-ureido-2,5-dihydro-1H-imidazole-5-carboxylate. 5-Hydroxyisourate + H2O <=> 5-Hydroxy-2-oxo-4-ureido-2,5-dihydro-1H-imidazole-5-carboxylate (R06601, EC 3.5.2.17). Catalysed by 5-hydroxyisourate hydrolase: uraH (HTY61_10145).
- (S)-Allantoin <=> Allantoate. (S)-Allantoin + H2O <=> Allantoate (R02425, EC 3.5.2.5). Catalysed by allantoinase: puuE (HTY61_10170).
- Allantoate <=> (S)-Ureidoglycolate + Urea. Allantoate + H2O <=> (S)-Ureidoglycolate + Urea (R02422, EC 3.5.3.4). Catalysed by allantoicase: alc (HTY61_07795).
- Urea <=> HCO3- + Ammonia. Urea + 2 H2O <=> HCO3- + 2 Ammonia (R13420, EC 3.5.1.5). Catalysed by urease subunit alpha: ureC (HTY61_02655); urease subunit beta: HTY61_02665; urease subunit gamma: HTY61_02675.
- Ammonia <=> L-Glutamine. ATP + L-Glutamate + Ammonia <=> ADP + Orthophosphate + L-Glutamine (R00253, EC 6.3.1.2). Catalysed by glutamine synthetase: glnA (HTY61_06920), HTY61_08585, HTY61_12815, HTY61_12875.
- 3'-Phosphoadenylyl sulfate <=> Adenylyl sulfate. 3'-Phosphoadenylyl sulfate + H2O <=> Adenylyl sulfate + Orthophosphate (R00508, EC 3.1.3.7). Catalysed by 3'(2'), 5'-bisphosphate nucleotidase: cysQ (HTY61_10030).
- O-Succinyl-L-homoserine + Hydrogen sulfide <=> L-Homocysteine + Succinate (R01288, EC 2.5.1.-). Catalysed by O-succinylhomoserine sulfhydrylase: HTY61_13280.
- Hydrogen sulfide <=> Polysulfide. n Hydrogen sulfide + n Quinone <=> Polysulfide + n Hydroquinone (R10152, EC 1.8.5.4). Catalysed by sulfide:quinone oxidoreductase: HTY61_00115.
- Thiosulfate <=> Sulfite. Thiosulfate + Cyanide ion <=> Sulfite + Thiocyanate (R01931, EC 2.8.1.1). Catalysed by thiosulfate/3-mercaptopyruvate sulfurtransferase: sseA (HTY61_04210).
- Parapyruvate <=> Pyruvate. Parapyruvate <=> 2 Pyruvate (R00008, EC 4.1.3.17). Catalysed by 4-hydroxy-4-methyl-2-oxoglutarate aldolase: HTY61_00485, HTY61_05165.
- D-Glucose 1-phosphate <=> UDP-glucose. UTP + D-Glucose 1-phosphate <=> Diphosphate + UDP-glucose (R00289, EC 2.7.7.9). Catalysed by UTP--glucose-1-phosphate uridylyltransferase: galU (HTY61_10025).
- 4-Carboxy-4-hydroxy-2-oxoadipate <=> Pyruvate + Oxaloacetate. 4-Carboxy-4-hydroxy-2-oxoadipate <=> Oxaloacetate + Pyruvate (R00350, EC 4.1.3.17). Catalysed by 4-hydroxy-4-methyl-2-oxoglutarate aldolase: HTY61_00485, HTY61_05165.
- O-Phospho-L-serine <=> L-Serine. O-Phospho-L-serine + H2O <=> L-Serine + Orthophosphate (R00582, EC 3.1.3.3). Catalysed by phosphoserine phosphatase: serB (HTY61_01705).
- Ethanol <=> Acetaldehyde. Ethanol + NAD+ <=> Acetaldehyde + NADH + H+ (R00754, EC 1.1.1.1). Catalysed by S-(hydroxymethyl)glutathione dehydrogenase / alcohol dehydrogenase: HTY61_01025, HTY61_04505.
- D-Fructose 1-phosphate <=> Glycerone phosphate. D-Fructose 1-phosphate <=> Glycerone phosphate + D-Glyceraldehyde (R02568, EC 4.1.2.13). Catalysed by fructose-bisphosphate aldolase, class I: HTY61_19240; fructose-bisphosphate aldolase, class II: HTY61_17090.
- alpha-D-Glucose <=> beta-D-Glucose (R01602, EC 5.1.3.3). Catalysed by aldose 1-epimerase: HTY61_02555.
- beta-D-Glucose <=> D-Glucono-1,5-lactone. beta-D-Glucose + NAD+ <=> D-Glucono-1,5-lactone + NADH + H+ (R01520, EC 1.1.1.47). Catalysed by glucose 1-dehydrogenase: HTY61_19220.
- D-Glucono-1,5-lactone <=> D-Gluconic acid. D-Glucono-1,5-lactone + H2O <=> D-Gluconic acid (R01519, EC 3.1.1.17). Catalysed by gluconolactonase: HTY61_11625.
- beta-D-Glucose <=> D-Glucono-1,5-lactone. beta-D-Glucose + NADP+ <=> D-Glucono-1,5-lactone + NADPH + H+ (R01521, EC 1.1.1.47). Catalysed by glucose 1-dehydrogenase: HTY61_19220.
- beta-D-Glucose <=> beta-D-Glucose 6-phosphate. ATP + beta-D-Glucose <=> ADP + beta-D-Glucose 6-phosphate (R01600, EC 2.7.1.2). Catalysed by glucokinase: glk (HTY61_06575), HTY61_15600.
- alpha-D-Glucose <=> alpha-D-Glucose 6-phosphate. ATP + alpha-D-Glucose <=> ADP + alpha-D-Glucose 6-phosphate (R01786, EC 2.7.1.2). Catalysed by glucokinase: glk, HTY61_15600.
- D-Glucose 1-phosphate <=> alpha-D-Glucose 6-phosphate (R00959, EC 5.4.2.2). Catalysed by phosphoglucomutase: HTY61_14560; phosphomannomutase / phosphoglucomutase: HTY61_09675.
- Butanoyl-CoA <=> Crotonoyl-CoA. Butanoyl-CoA + FAD <=> FADH2 + Crotonoyl-CoA (R01175, EC 1.3.8.1). Catalysed by butyryl-CoA dehydrogenase: HTY61_17845.
- myo-Inositol <=> 2,4,6/3,5-Pentahydroxycyclohexanone. myo-Inositol + NAD+ <=> 2,4,6/3,5-Pentahydroxycyclohexanone + NADH + H+ (R01183, EC 1.1.1.18). Catalysed by myo-inositol 2-dehydrogenase / D-chiro-inositol 1-dehydrogenase: iolG (HTY61_08630), HTY61_17285.
- 2,4,6/3,5-Pentahydroxycyclohexanone <=> 3D-3,5/4-Trihydroxycyclohexane-1,2-dione. 2,4,6/3,5-Pentahydroxycyclohexanone <=> 3D-3,5/4-Trihydroxycyclohexane-1,2-dione + H2O (R02782, EC 4.2.1.44). Catalysed by inosose dehydratase: iolE (HTY61_08655).
- 3D-3,5/4-Trihydroxycyclohexane-1,2-dione <=> 5-Deoxy-D-glucuronate. 3D-3,5/4-Trihydroxycyclohexane-1,2-dione + H2O <=> 5-Deoxy-D-glucuronate (R08603, EC 3.7.1.22). Catalysed by 3D-(3,5/4)-trihydroxycyclohexane-1,2-dione acylhydrolase (decyclizing): iolD (HTY61_08650).
- 5-Deoxy-D-glucuronate <=> 2-Deoxy-5-keto-D-gluconic acid (R08503, EC 5.3.1.30). Catalysed by 5-deoxy-glucuronate isomerase: iolB (HTY61_08665).
- 2-Deoxy-5-keto-D-gluconic acid <=> 2-Deoxy-5-keto-D-gluconic acid 6-phosphate. 2-Deoxy-5-keto-D-gluconic acid + ATP <=> 2-Deoxy-5-keto-D-gluconic acid 6-phosphate + ADP (R05661, EC 2.7.1.92). Catalysed by 5-dehydro-2-deoxygluconokinase: iolC (HTY61_08645), iolC (HTY61_17085).
- Benzoyl phosphate <=> Benzoate. Benzoyl phosphate + H2O <=> Benzoate + Orthophosphate (R01421, EC 3.6.1.7). Catalysed by acylphosphatase: HTY61_03840.
- D-Glucuronate <=> D-Fructuronate (R01482, EC 5.3.1.12). Catalysed by glucuronate isomerase: uxaC.
- Pyridoxamine <=> Pyridoxal. Pyridoxamine + H2O + Oxygen <=> Pyridoxal + Ammonia + Hydrogen peroxide (R01710, EC 1.4.3.5). Catalysed by pyridoxamine 5'-phosphate oxidase: pdxH (HTY61_10730).
- Pyridoxine <=> Pyridoxal. Pyridoxine + Oxygen <=> Pyridoxal + Hydrogen peroxide (R01711, EC 1.4.3.5). Catalysed by pyridoxamine 5'-phosphate oxidase: pdxH.
- L-Homoserine <=> O-Phospho-L-homoserine. ATP + L-Homoserine <=> ADP + O-Phospho-L-homoserine (R01771, EC 2.7.1.39). Catalysed by homoserine kinase type II: HTY61_10625.
- O-Phospho-L-homoserine <=> L-Threonine. O-Phospho-L-homoserine + H2O <=> L-Threonine + Orthophosphate (R01466, EC 4.2.3.1). Catalysed by threonine synthase: HTY61_10585.
- L-Threonine <=> Glycine. L-Threonine <=> Glycine + Acetaldehyde (R00751, EC 4.1.2.48). Catalysed by threonine aldolase: HTY61_18875.
- L-Homoserine <=> L-Aspartate 4-semialdehyde. L-Homoserine + NAD+ <=> L-Aspartate 4-semialdehyde + NADH + H+ (R01773, EC 1.1.1.3). Catalysed by homoserine dehydrogenase: HTY61_04650.
- L-Homoserine <=> L-Aspartate 4-semialdehyde. L-Homoserine + NADP+ <=> L-Aspartate 4-semialdehyde + NADPH + H+ (R01775, EC 1.1.1.3). Catalysed by homoserine dehydrogenase: HTY61_04650.
- L-Homoserine <=> O-Succinyl-L-homoserine. Succinyl-CoA + L-Homoserine <=> CoA + O-Succinyl-L-homoserine (R01777, EC 2.3.1.46). Catalysed by homoserine O-succinyltransferase/O-acetyltransferase: HTY61_17935.
- D-Mannonate <=> D-Fructuronate. D-Mannonate + NAD+ <=> D-Fructuronate + NADH + H+ (R02454, EC 1.1.1.57). Catalysed by fructuronate reductase: HTY61_08830.
- epsilon-Caprolactone <=> 6-Hydroxyhexanoic acid. epsilon-Caprolactone + H2O <=> 6-Hydroxyhexanoic acid (R03751, EC 3.1.1.17). Catalysed by gluconolactonase: HTY61_11625.
- N-Succinyl-LL-2,6-diaminoheptanedioate <=> LL-2,6-Diaminoheptanedioate. N-Succinyl-LL-2,6-diaminoheptanedioate + H2O <=> Succinate + LL-2,6-Diaminoheptanedioate (R02734, EC 3.5.1.18). Catalysed by succinyl-diaminopimelate desuccinylase: HTY61_02515, HTY61_11320, dapE (HTY61_13610).
- LL-2,6-Diaminoheptanedioate <=> meso-2,6-Diaminoheptanedioate (R02735, EC 5.1.1.7). Catalysed by diaminopimelate epimerase: HTY61_16530.
- meso-2,6-Diaminoheptanedioate <=> L-Lysine. meso-2,6-Diaminoheptanedioate <=> L-Lysine + CO2 (R00451, EC 4.1.1.20). Catalysed by diaminopimelate decarboxylase: lysA (HTY61_17550).
- 4-Hydroxy-3-methoxy-benzaldehyde <=> Vanillate. 4-Hydroxy-3-methoxy-benzaldehyde + NAD+ + H2O <=> Vanillate + NADH + H+ (R05699, EC 1.2.1.67). Catalysed by vanillin dehydrogenase: HTY61_03510, HTY61_11410.
- Vanillate <=> 3,4-Dihydroxybenzoate. Vanillate + Tetrahydrofolate <=> 3,4-Dihydroxybenzoate + 5-Methyltetrahydrofolate (R10136, EC 2.1.1.341). Catalysed by vanillate/3-O-methylgallate O-demethylase: HTY61_01840.
- 3-Hydroxy-3-(4-methylpent-3-en-1-yl)glutaryl-CoA <=> 7-Methyl-3-oxo-6-octenoyl-CoA. 3-Hydroxy-3-(4-methylpent-3-en-1-yl)glutaryl-CoA <=> 7-Methyl-3-oxo-6-octenoyl-CoA + Acetate (R08090, EC 4.1.3.4). Catalysed by hydroxymethylglutaryl-CoA lyase: HTY61_00275.
- (2E)-5-Methylhexa-2,4-dienoyl-CoA <=> 3-Hydroxy-5-methylhex-4-enoyl-CoA. (2E)-5-Methylhexa-2,4-dienoyl-CoA + H2O <=> 3-Hydroxy-5-methylhex-4-enoyl-CoA (R08093, EC 4.2.1.17). Catalysed by enoyl-CoA hydratase: HTY61_00170, HTY61_14170; 3-hydroxyacyl-CoA dehydrogenase / enoyl-CoA hydratase / 3-hydroxybutyryl-CoA epimerase: HTY61_13170.
- 3-Hydroxy-5-methylhex-4-enoyl-CoA <=> 5-Methyl-3-oxo-4-hexenoyl-CoA. 3-Hydroxy-5-methylhex-4-enoyl-CoA + NAD+ <=> 5-Methyl-3-oxo-4-hexenoyl-CoA + NADH + H+ (R08094, EC 1.1.1.35). Catalysed by 3-hydroxyacyl-CoA dehydrogenase / enoyl-CoA hydratase / 3-hydroxybutyryl-CoA epimerase: HTY61_13170.
- O-Phospho-L-serine <=> 3-Phosphonooxypyruvate. O-Phospho-L-serine + 2-Oxoglutarate <=> 3-Phosphonooxypyruvate + L-Glutamate (R04173, EC 2.6.1.52). Catalysed by phosphoserine aminotransferase: HTY61_00025.
- 2,3,4,5-Tetrahydrodipicolinate <=> (2S,4S)-4-Hydroxy-2,3,4,5-tetrahydrodipicolinate. 2,3,4,5-Tetrahydrodipicolinate + NAD+ + H2O <=> (2S,4S)-4-Hydroxy-2,3,4,5-tetrahydrodipicolinate + NADH + H+ (R04198, EC 1.17.1.8). Catalysed by 4-hydroxy-tetrahydrodipicolinate reductase: HTY61_15590.
- 2,3,4,5-Tetrahydrodipicolinate <=> (2S,4S)-4-Hydroxy-2,3,4,5-tetrahydrodipicolinate. 2,3,4,5-Tetrahydrodipicolinate + NADP+ + H2O <=> (2S,4S)-4-Hydroxy-2,3,4,5-tetrahydrodipicolinate + NADPH + H+ (R04199, EC 1.17.1.8). Catalysed by 4-hydroxy-tetrahydrodipicolinate reductase: HTY61_15590.
- Protoanemonin <=> cis-Acetylacrylate. Protoanemonin + H2O <=> cis-Acetylacrylate (R05510, EC 3.1.1.45). Catalysed by carboxymethylenebutenolidase: HTY61_01585, HTY61_02290.
- 2-Hydroxy-2-hydropyrone-4,6-dicarboxylate <=> 2-Pyrone-4,6-dicarboxylate. 2-Hydroxy-2-hydropyrone-4,6-dicarboxylate + NAD+ <=> 2-Pyrone-4,6-dicarboxylate + NADH + H+ (R04278, EC 1.1.1.312). Catalysed by 2-hydroxy-4-carboxymuconate semialdehyde hemiacetal dehydrogenase: HTY61_00110.
- 2-Pyrone-4,6-dicarboxylate <=> (1E)-4-Oxobut-1-ene-1,2,4-tricarboxylate. 2-Pyrone-4,6-dicarboxylate + H2O <=> (1E)-4-Oxobut-1-ene-1,2,4-tricarboxylate (R04277, EC 3.1.1.57). Catalysed by 2-pyrone-4,6-dicarboxylate lactonase: HTY61_00100.
- 2-Hydroxy-2-hydropyrone-4,6-dicarboxylate <=> 2-Pyrone-4,6-dicarboxylate. 2-Hydroxy-2-hydropyrone-4,6-dicarboxylate + NADP+ <=> 2-Pyrone-4,6-dicarboxylate + NADPH + H+ (R04279, EC 1.1.1.312). Catalysed by 2-hydroxy-4-carboxymuconate semialdehyde hemiacetal dehydrogenase: HTY61_00110.
- 2,3,4,5-Tetrahydrodipicolinate <=> N-Succinyl-2-L-amino-6-oxoheptanedioate. Succinyl-CoA + 2,3,4,5-Tetrahydrodipicolinate + H2O <=> CoA + N-Succinyl-2-L-amino-6-oxoheptanedioate (R04365, EC 2.3.1.117). Catalysed by 2,3,4,5-tetrahydropyridine-2,6-dicarboxylate N-succinyltransferase: dapD (HTY61_13595).
- N-Succinyl-LL-2,6-diaminoheptanedioate <=> N-Succinyl-2-L-amino-6-oxoheptanedioate. N-Succinyl-LL-2,6-diaminoheptanedioate + 2-Oxoglutarate <=> N-Succinyl-2-L-amino-6-oxoheptanedioate + L-Glutamate (R04475, EC 2.6.1.17). Catalysed by acetylornithine/N-succinyldiaminopimelate aminotransferase: HTY61_13315.
- (1E,3E)-4-Hydroxybuta-1,3-diene-1,2,4-tricarboxylate <=> (1E)-4-Oxobut-1-ene-1,2,4-tricarboxylate. (1E)-4-Oxobut-1-ene-1,2,4-tricarboxylate <=> (1E,3E)-4-Hydroxybuta-1,3-diene-1,2,4-tricarboxylate (R07839, EC 5.3.2.8). Catalysed by 4-oxalomesaconate tautomerase: HTY61_05170.
- cis-4-Carboxymethylenebut-2-en-4-olide <=> 2-Maleylacetate. cis-4-Carboxymethylenebut-2-en-4-olide + H2O <=> 2-Maleylacetate (R03893, EC 3.1.1.45). Catalysed by carboxymethylenebutenolidase: HTY61_01585, HTY61_02290.
- Chloroacetaldehyde <=> Chloroacetic acid. Chloroacetaldehyde + NAD+ + H2O <=> Chloroacetic acid + NADH + H+ (R05286, EC 1.2.1.3). Catalysed by aldehyde dehydrogenase (NAD+): HTY61_05285, HTY61_07475, HTY61_08405, HTY61_12915, HTY61_14255.
- Chloroacetic acid <=> Glycolate. Chloroacetic acid + H2O <=> Glycolate + Hydrochloric acid (R05287, EC 3.8.1.2, 3.8.1.3). Catalysed by 2-haloacid dehalogenase: HTY61_09640, HTY61_10570; haloacetate dehalogenase: HTY61_07275.
- trans-3-Chloro-2-propene-1-ol <=> trans-3-Chloroallyl aldehyde. trans-3-Chloro-2-propene-1-ol + NAD+ <=> trans-3-Chloroallyl aldehyde + NADH + H+ (R05233, EC 1.1.1.1). Catalysed by S-(hydroxymethyl)glutathione dehydrogenase / alcohol dehydrogenase: HTY61_01025, HTY61_04505.
- trans-3-Chloroallyl aldehyde <=> trans-3-Chloroacrylic acid. trans-3-Chloroallyl aldehyde + H2O <=> trans-3-Chloroacrylic acid + 2 H+ (R05237, EC 1.2.1.3). Catalysed by aldehyde dehydrogenase (NAD+): HTY61_05285, HTY61_07475, HTY61_08405, HTY61_12915, HTY61_14255.
- cis-3-Chloro-2-propene-1-ol <=> cis-3-Chloroallyl aldehyde. cis-3-Chloro-2-propene-1-ol + NAD+ <=> cis-3-Chloroallyl aldehyde + NADH + H+ (R05234, EC 1.1.1.1). Catalysed by S-(hydroxymethyl)glutathione dehydrogenase / alcohol dehydrogenase: HTY61_01025, HTY61_04505.
- cis-3-Chloroallyl aldehyde <=> cis-3-Chloroacrylic acid. cis-3-Chloroallyl aldehyde + H2O <=> cis-3-Chloroacrylic acid + 2 H+ (R05238, EC 1.2.1.3). Catalysed by aldehyde dehydrogenase (NAD+): HTY61_05285, HTY61_07475, HTY61_08405, HTY61_12915, HTY61_14255.
- 4-Hydroxyphthalate <=> 3-Hydroxybenzoate. 4-Hydroxyphthalate <=> 3-Hydroxybenzoate + CO2 (R05375, EC 4.1.1.55). Catalysed by 4,5-dihydroxyphthalate decarboxylase: HTY61_15040.
- 3-(3-Hydroxyphenyl)propanoic acid <=> 3-(2,3-Dihydroxyphenyl)propanoate. 3-(3-Hydroxyphenyl)propanoic acid + Oxygen + NADH + H+ <=> 3-(2,3-Dihydroxyphenyl)propanoate + H2O + NAD+ (R06786, EC 1.14.13.127). Catalysed by 3-(3-hydroxy-phenyl)propionate hydroxylase: HTY61_18540.
- Phenylpropanoate <=> cis-3-(Carboxy-ethyl)-3,5-cyclo-hexadiene-1,2-diol. Phenylpropanoate + Oxygen + NADH + H+ <=> cis-3-(Carboxy-ethyl)-3,5-cyclo-hexadiene-1,2-diol + NAD+ (R06782, EC 1.14.12.19). Catalysed by 3-phenylpropionate/trans-cinnamate dioxygenase ferredoxin reductase component: HTY61_10445.
- cis-2-Chloro-4-carboxymethylenebut-2-en-1,4-olide <=> 2-Chloromaleylacetate. cis-2-Chloro-4-carboxymethylenebut-2-en-1,4-olide + H2O <=> 2-Chloromaleylacetate (R05511, EC 3.1.1.45). Catalysed by carboxymethylenebutenolidase: HTY61_01585, HTY61_02290.
- trans-4-Carboxymethylenebut-2-en-4-olide <=> 2-Maleylacetate. trans-4-Carboxymethylenebut-2-en-4-olide + H2O <=> 2-Maleylacetate (R06838, EC 3.1.1.45). Catalysed by carboxymethylenebutenolidase: HTY61_01585, HTY61_02290.
- Ferulate <=> Feruloyl-CoA. Ferulate + CoA + ATP <=> Feruloyl-CoA + Products of ATP breakdown (R05744, EC 6.2.1.34). Catalysed by trans-feruloyl-CoA synthase: HTY61_05130, HTY61_17340.
- 2,5-Dichloro-carboxymethylenebut-2-en-4-olide <=> 2,5-Dichloro-4-oxohex-2-enedioate. 2,5-Dichloro-carboxymethylenebut-2-en-4-olide + H2O <=> 2,5-Dichloro-4-oxohex-2-enedioate (R06835, EC 3.1.1.45). Catalysed by carboxymethylenebutenolidase: HTY61_01585, HTY61_02290.
- 1-Hydroxymethylnaphthalene <=> 1-Naphthaldehyde. 1-Hydroxymethylnaphthalene + NAD+ <=> 1-Naphthaldehyde + NADH + H+ (R06917, EC 1.1.1.1). Catalysed by S-(hydroxymethyl)glutathione dehydrogenase / alcohol dehydrogenase: HTY61_01025, HTY61_04505.
- (2-Naphthyl)methanol <=> 2-Naphthaldehyde. (2-Naphthyl)methanol + NAD+ <=> 2-Naphthaldehyde + NADH + H+ (R06927, EC 1.1.1.1). Catalysed by S-(hydroxymethyl)glutathione dehydrogenase / alcohol dehydrogenase: HTY61_01025, HTY61_04505.
- Trinitrotoluene <=> 4-Hydroxylamino-2,6-dinitrotoluene. Trinitrotoluene + 2 NADPH + 2 H+ <=> 4-Hydroxylamino-2,6-dinitrotoluene + 2 NADP+ + H2O (R08014, EC 1.-.-.-). Catalysed by nitroreductase / dihydropteridine reductase: nfsB (HTY61_16485).
- 2,4-Diamino-6-nitrotoluene <=> 2,4-Diamino-6-hydroxylaminotoluene (R08034, EC 1.12.99.6). Catalysed by hydrogenase large subunit: HTY61_01940; hydrogenase small subunit: HTY61_01935; uptake hydrogenase small subunit: HTY61_02030; uptake hydrogenase large subunit: HTY61_01985, HTY61_02035.
- Trinitrotoluene <=> 4-Hydroxylamino-2,6-dinitrotoluene. Trinitrotoluene + 2 NADH + 2 H+ <=> 4-Hydroxylamino-2,6-dinitrotoluene + 2 NAD+ + H2O (R08017, EC 1.-.-.-). Catalysed by nitroreductase / dihydropteridine reductase: nfsB.
- Trinitrotoluene <=> 2-Hydroxylamino-4,6-dinitrotoluene. Trinitrotoluene + 2 NADH + 2 H+ <=> 2-Hydroxylamino-4,6-dinitrotoluene + 2 NAD+ + H2O (R08042, EC 1.-.-.-). Catalysed by nitroreductase / dihydropteridine reductase: nfsB.
- 5-Fluoromuconolactone <=> 2-Maleylacetate. 5-Fluoromuconolactone + H2O <=> 2-Maleylacetate + Hydrofluoric acid (R08120, EC 3.1.1.45). Catalysed by carboxymethylenebutenolidase: HTY61_01585, HTY61_02290.
- 4-Fluoromuconolactone <=> 2-Maleylacetate. 4-Fluoromuconolactone + H2O <=> 2-Maleylacetate + Hydrofluoric acid (R08121, EC 3.1.1.45). Catalysed by carboxymethylenebutenolidase: HTY61_01585, HTY61_02290.
- L-Fuconate <=> 2-Dehydro-3-deoxy-L-fuconate. L-Fuconate <=> 2-Dehydro-3-deoxy-L-fuconate + H2O (R03688, EC 4.2.1.68). Catalysed by L-fuconate dehydratase: HTY61_11705.
- 2-Dehydro-3-deoxy-L-fuconate <=> 2,4-Diketo-3-deoxy-L-fuconate. 2-Dehydro-3-deoxy-L-fuconate + NAD+ <=> 2,4-Diketo-3-deoxy-L-fuconate + NADH + H+ (R10690, EC 1.1.1.434). Catalysed by 2-dehydro-3-deoxy-L-fuconate 4-dehydrogenase: HTY61_04070, HTY61_11710, HTY61_18675.
- 2,3,5-Trichlorodienelactone <=> 2,3,5-Trichloromaleylacetate. 2,3,5-Trichlorodienelactone + H2O <=> 2,3,5-Trichloromaleylacetate (R09136, EC 3.1.1.45). Catalysed by carboxymethylenebutenolidase: HTY61_01585, HTY61_02290.
- 3-Chloro-2-methyldienelactone <=> 3-Chloro-2-methylmaleylacetate. 3-Chloro-2-methyldienelactone + H2O <=> 3-Chloro-2-methylmaleylacetate (R09220, EC 3.1.1.45). Catalysed by carboxymethylenebutenolidase: HTY61_01585, HTY61_02290.
- 2-Chloro-5-methyl-cis-dienelactone <=> 2-Chloro-5-methylmaleylacetate. 2-Chloro-5-methyl-cis-dienelactone + H2O <=> 2-Chloro-5-methylmaleylacetate (R09222, EC 3.1.1.45). Catalysed by carboxymethylenebutenolidase: HTY61_01585, HTY61_02290.
- 3-O-Methylgallate <=> 2-Pyrone-4,6-dicarboxylate. 3-O-Methylgallate + Oxygen <=> 2-Pyrone-4,6-dicarboxylate + Methanol (R04280, EC 1.13.11.8). Catalysed by protocatechuate 4,5-dioxygenase, alpha chain: HTY61_00095, ligA; protocatechuate 4,5-dioxygenase, beta chain: HTY61_00090, HTY61_01665.
- 3-O-Methylgallate <=> Gallate. 3-O-Methylgallate + Tetrahydrofolate <=> Gallate + 5-Methyltetrahydrofolate (R09271, EC 2.1.1.341). Catalysed by vanillate/3-O-methylgallate O-demethylase: HTY61_01840.
- Gallate <=> (1E)-4-Oxobut-1-ene-1,2,4-tricarboxylate. Gallate + Oxygen <=> (1E)-4-Oxobut-1-ene-1,2,4-tricarboxylate (R09565, EC 1.13.11.8). Catalysed by protocatechuate 4,5-dioxygenase, alpha chain: HTY61_00095, ligA; protocatechuate 4,5-dioxygenase, beta chain: HTY61_00090, HTY61_01665.
- 3-O-Methylgallate <=> 4-Carboxy-2-hydroxy-6-methoxy-6-oxohexa-2,4-dienoate. 3-O-Methylgallate + Oxygen <=> 4-Carboxy-2-hydroxy-6-methoxy-6-oxohexa-2,4-dienoate (R09272, EC 1.13.11.8). Catalysed by protocatechuate 4,5-dioxygenase, alpha chain: HTY61_00095, ligA; protocatechuate 4,5-dioxygenase, beta chain: HTY61_00090, HTY61_01665.
- 1D-chiro-Inositol <=> 1-Keto-D-chiro-inositol. 1D-chiro-Inositol + NAD+ <=> 1-Keto-D-chiro-inositol + NADH + H+ (R09951, EC 1.1.1.369). Catalysed by myo-inositol 2-dehydrogenase / D-chiro-inositol 1-dehydrogenase: iolG, HTY61_17285.
- 2-Furoate <=> 2-Furoyl-CoA. ATP + 2-Furoate + CoA <=> AMP + Diphosphate + 2-Furoyl-CoA (R02986, EC 6.2.1.31). Catalysed by 2-furoate---CoA ligase: HTY61_00455.
- 2-Furoyl-CoA <=> S-(5-Hydroxy-2-furoyl)-CoA. 2-Furoyl-CoA + Acceptor + H2O <=> S-(5-Hydroxy-2-furoyl)-CoA + Reduced acceptor (R02987, EC 1.3.99.8). Catalysed by 2-furoyl-CoA dehydrogenase large subunit: HTY61_00440; 2-furoyl-CoA dehydrogenase FAD binding subunit: HTY61_00445; 2-furoyl-CoA dehydrogenase 2Fe-2S iron sulfur subunit: HTY61_00450.
- 2-Oxoglutaryl-CoA <=> 2-Oxoglutarate. 2-Oxoglutaryl-CoA + H2O <=> 2-Oxoglutarate + CoA (R10210). Catalysed by 2-oxoglutaroyl-CoA hydrolase: HTY61_00460.

Other genes on the map
- kduI (HTY61_08820): 5-dehydro-4-deoxy-D-glucuronate isomerase [K01815; EC 5.3.1.17]
- HTY61_03925: (2Fe-2S)-binding protein [K04755]
- HTY61_17840: p-hydroxycinnamoyl CoA hydratase/lyase [K18383; EC 4.1.2.61]
- HTY61_08815: cupin domain-containing protein [K26933; EC 4.2.99.25]

Name of this pathway: Microbial metabolism in diverse environments - Oricola thermophila
KEGG pathway orm01120

Modules complete in this genome
- Pentose phosphate pathway, non-oxidative phase, fructose-6P => ribose-5P (M00007)
- Entner-Doudoroff pathway, glucose-6P => glyceraldehyde-3P + pyruvate (M00008)
- Sulfur oxidation, SOX system, thiosulfate => sulfate (M00595)
- CAM (Crassulacean acid metabolism), light (M00169)
- Ectoine degradation, ectoine => aspartate (M00919)

Related pathways
- Glycolysis / Gluconeogenesis; Citrate cycle (TCA cycle); Pentose phosphate pathway; Fructose and mannose metabolism; Ascorbate and aldarate metabolism; Purine metabolism; Glycine, serine and threonine metabolism; Lysine biosynthesis; Lysine degradation; Tyrosine metabolism; Phenylalanine metabolism; Chlorocyclohexane and chlorobenzene degradation; Benzoate degradation; Fluorobenzoate degradation; Furfural degradation; Phosphonate and phosphinate metabolism; Inositol phosphate metabolism; Pyruvate metabolism; Toluene degradation; Polycyclic aromatic hydrocarbon degradation; Chloroalkane and chloroalkene degradation; Naphthalene degradation; Aminobenzoate degradation; Glyoxylate and dicarboxylate metabolism; Nitrotoluene degradation; Styrene degradation; Methane metabolism; Vitamin B6 metabolism; Nicotinate and nicotinamide metabolism; Pinene, camphor and geraniol degradation; Nitrogen metabolism; Sulfur metabolism; Caprolactam degradation
